Methionine and cysteine metabolism in Enterococcus gilvus CR1
Subsystem of AGORA2 Enterococcus gilvus CR1, a genome-scale metabolic model of Enterococcus gilvus CR1, version 2.01. It holds 21 reactions and 20 genes.

reaction | equation | compartment | EC | gene rule | PMID
AHSERL3: O-Acetyl-L-homoserine acetate-lyase | O-Acetyl-L-homoserine + Reduced thioredoxin + thiosulfate(2-) <-> Acetate + H+ + L-homocysteine + Sulfite + Oxidized thioredoxin | cytosol | 2.5.1.49 | EGCR1_RS11805 or EGCR1_RS01895 | -
CYSS3r: cysteine synthase (Thiosulfate) | O-Acetyl-L-serine + Reduced thioredoxin + thiosulfate(2-) <-> Acetate + L-cysteine + H+ + Sulfite + Oxidized thioredoxin | cytosol | 2.5.1.47 | cysK [EGCR1_RS06020] | -
CYSDS: Cysteine Desulfhydrase | L-cysteine + H2O -> Hydrogen sulfide + Ammonium + Pyruvate | cytosol | 4.4.1.1 | EGCR1_RS09865 or (EGCR1_RS14410 or EGCR1_RS01195) | -
AHSERL2: O-acetylhomoserine (thiol)-lyase | O-Acetyl-L-homoserine + Hydrogen sulfide -> Acetate + H+ + L-homocysteine | cytosol | 2.5.1.49 | EGCR1_RS11805 or EGCR1_RS01895 | -
AHC: Adenosylhomocysteinase | S-Adenosyl-L-homocysteine + H2O <-> Adenosine + L-homocysteine | cytosol | 3.3.1.1 | EGCR1_RS17700 or EGCR1_RS14340 | -
CYSTS: Cystathionine Beta-Synthase | L-homocysteine + L-serine -> L-cystathionine + H2O | cytosol | 4.2.1.22 | EGCR1_RS11655 | -
CYSTGL: Cystathionine G-Lyase | L-cystathionine + H2O -> 2-Oxobutanoate + L-cysteine + Ammonium | cytosol | 4.4.1.1 | EGCR1_RS09865 | -
CYSTL: cystathionine b-lyase | L-cystathionine + H2O -> L-homocysteine + Ammonium + Pyruvate | cytosol | 4.4.1.8 | EGCR1_RS14410 or EGCR1_RS01195 | -
METSr: 5-MethyltetrahydrofolateL-homocysteine S-methyltransferase | 5-Methyltetrahydrofolate + L-homocysteine <-> H+ + L-methionine + 5,6,7,8-Tetrahydrofolate | cytosol | 2.1.1.13 | - | -
METAT: Methionine Adenosyltransferase | ATP + H2O + L-methionine -> S-Adenosyl-L-methionine + phosphate + Diphosphate | cytosol | 2.5.1.6 | metK [EGCR1_RS10760] | -
5MTHCYST: Methyltransferase | 5 Methyltetrahydropteroyltri L glutamate + S-Adenosyl-L-homocysteine + H+ <-> S-Adenosyl-L-methionine + Tetrahydropteroyltri L glutamate | cytosol | 2.1.1.- | EGCR1_RS11695 | -
AMETDNAMT: S-Adenosyl-L-methionine DNA cytosine-5--methyltransferase | S-Adenosyl-L-methionine + DNA cytosine -> S-Adenosyl-L-homocysteine + DNA 5-methylcytosine + H+ | cytosol | - | EGCR1_RS11650 | -
AHCYSNS_r: S-adenosylhomocysteine nucleosidase reversible | S-Adenosyl-L-homocysteine + H2O <-> Adenine + S-Ribosyl-L-homocysteine | cytosol | 3.2.2.9 | EGCR1_RS10595 and EGCR1_RS10595 | -
RHCCE: S-ribosylhomocysteine cleavage enzyme | S-Ribosyl-L-homocysteine -> 4,5-dihydroxy-2,3-pentanedione + L-homocysteine | cytosol | 4.4.1.21 | EGCR1_RS11645 | -
MTHPTGHM: 5 methyltetrahydropteroyltriglutamate homocysteine S methyltransferase | 5 Methyltetrahydropteroyltri L glutamate + L-homocysteine -> L-methionine + Tetrahydropteroyltri L glutamate | cytosol | 2.1.1.14 | EGCR1_RS11695 | -
METSOXR1r: L-methionine-S-oxide reductase, reversible | L-Methionine Sulfoxide + Reduced thioredoxin <-> H2O + L-methionine + Oxidized thioredoxin | cytosol | 1.8.4.13, 1.8.4.14 | msrA [EGCR1_RS04875] or msrA [EGCR1_RS12210] or msrA [EGCR1_RS00630] | -
CYSS: cysteine synthase | O-Acetyl-L-serine + Hydrogen sulfide -> Acetate + L-cysteine + H+ | cytosol | 2.5.1.47 | cysK [EGCR1_RS06020] | -
SHSL2: O-succinylhomoserine lyase (H2S), irreversible | Hydrogen sulfide + O-Succinyl-L-homoserine -> H+ + L-homocysteine + Succinate | cytosol | 4.2.99.9 | EGCR1_RS01895 or EGCR1_RS11805 | -
HSST: homoserine O-succinyltransferase | L-homoserine + Succinyl-CoA -> CoA + O-Succinyl-L-homoserine | cytosol | 2.3.1.46 | EGCR1_RS01900 | -
SERATi: Serine acetyltransferase (EC 2.3.1.30) | Acetyl-CoA + L-serine -> O-Acetyl-L-serine + CoA | cytosol | 2.3.1.30 | epsC [EGCR1_RS13200] | -
r0060: L-Serine Ammonia-Lyase Ec:4.3.1.17 | L-serine -> Ammonium + Pyruvate | cytosol | 4.3.1.17 | (sdaAB [EGCR1_RS02755] or EGCR1_RS00810) and sdaAA [EGCR1_RS02750] | -